GCA_009680455.1 (dienerlab/2026_strain_course): L-threonine degradation IV
Organism: an organism or community that the file does not name
4 reactions and 1 gene.

reaction | equation | compartment | EC | gene rule | PMID
rxn00541_c0: L-threonine acetaldehyde-lyase (glycine-forming) | L-Threonine → Acetaldehyde + Glycine | cytosol | 4.1.2.48, 4.1.2.5 | - | -
rxn04142_c0: L-Allothreonine acetaldehyde-lyase | L-Allothreonine ⇌ Acetaldehyde + Glycine | cytosol | 4.1.2.48, 4.1.2.5 | - | -
rxn00171_c0: acetaldehyde:NAD+ oxidoreductase (CoA-acetylating) | NAD + CoA + Acetaldehyde ⇌ H+ + NADH + Acetyl-CoA | cytosol | 1.2.1.10 | WKRD01000002_1_371 | -
rxn00869_c0: butanal:NAD+ oxidoreductase (CoA-acylating) | NAD + CoA + Butanal ⇌ H+ + NADH + Butyryl-CoA | cytosol | 1.2.1.10 | WKRD01000002_1_371 | -